Cardiolipin Biosynthesis CL(11:0/a-13:0/14:0/a-25:0) (SMP0185681)

Organism: Homo sapiens
Category: Metabolite Pathway / Metabolic

Description:
Cardiolipin (CL) is an important component of the inner mitochondrial membrane where it constitutes about 20% of the total lipid composition. It is essential for the optimal function of numerous enzymes that are involved in mitochondrial energy metabolism (Wikipedia). Cardiolipin biosynthesis occurs mainly in the mitochondria, but there also exists an alternative synthesis route for CDP-diacylglycerol that takes place in the endoplasmic reticulum. This second route may supplement this pathway. All membrane-localized enzymes are coloured dark green in the image. First, dihydroxyacetone phosphate (or glycerone phosphate) from glycolysis is used by the cytosolic enzyme glycerol-3-phosphate dehydrogenase [NAD(+)] to synthesize sn-glycerol 3-phosphate. Second, the mitochondrial outer membrane enzyme glycerol-3-phosphate acyltransferase esterifies an acyl-group to the sn-1 position of sn-glycerol 3-phosphate to form 1-acyl-sn-glycerol 3-phosphate (lysophosphatidic acid or LPA). Third, the enzyme 1-acyl-sn-glycerol-3-phosphate acyltransferase converts LPA into phosphatidic acid (PA or 1,2-diacyl-sn-glycerol 3-phosphate) by esterifying an acyl-group to the sn-2 position of the glycerol backbone. PA is then transferred to the inner mitochondrial membrane to continue cardiolipin synthesis. Fourth, magnesium-dependent phosphatidate cytidylyltransferase catalyzes the conversion of PA into CDP-diacylglycerol. Fifth, CDP-diacylglycerol--glycerol-3-phosphate 3-phosphatidyltransferase synthesizes phosphatidylglycerophosphate (PGP). Sixth, phosphatidylglycerophosphatase and protein-tyrosine phosphatase dephosphorylates PGP to form phosphatidylglycerol (PG). Last, cardiolipin synthase catalyzes the synthesis of cardiolipin by transferring a phosphatidyl group from a second CDP-diacylglycerol to PG. It requires a divalent metal cation cofactor.

Proteins:
Glycerol-3-phosphate dehydrogenase [NAD(+)], cytoplasmic (GPD1, P21695); 1-Acyl-sn-glycerol-3-phosphate acyltransferase epsilon (AGPAT5, Q9NUQ2); Phosphatidate cytidylyltransferase 2 (CDS2, O95674); CDP-diacylglycerol--glycerol-3-phosphate 3-phosphatidyltransferase, mitochondrial (PGS1, Q32NB8); Phosphatidylglycerophosphatase and protein-tyrosine phosphatase 1 (PTPMT1, Q8WUK0); Glycerol-3-phosphate acyltransferase

Genes in the diagram:
GPAM

Metabolites:
Anteisotridecanoyl-CoA; Coenzyme A; Cytidine monophosphate; Cytidine triphosphate; Dihydroxyacetone phosphate; Glycerol 3-phosphate; Hydrogen Ion; NAD; NADH; PG(16:0/16:0); Phosphate; Pyrophosphate; Undecanoyl-CoA; Water

Reactions among these elements:
1. Dihydroxyacetone phosphate + NADH => Glycerol 3-phosphate + NAD; catalysed by Glycerol-3-phosphate dehydrogenase [NAD(+)], cytoplasmic (GPD1)

References:
PMID 16678169, PMID 21173190, PMID 22409430, PMID 16460752, PMID 24549054, PMID 7772607, PMID 14702039, PMID 17974005